A KEGG organism pathway
Organism: Dissulfurimicrobium hydrothermale (Prokaryotes > Bacteria > Deltaproteobacteria > Dissulfurimicrobium) (part 5 of 5)
Projected from a reference pathway through KEGG orthologs, so not all of it need apply to this organism.

Further reactions:
* Tetrahydrofolate <=> 10-Formyltetrahydrofolate. L-Methionyl-tRNA + 10-Formyltetrahydrofolate <=> Tetrahydrofolate + N-Formylmethionyl-tRNA (R03940, EC 2.1.2.9). Catalysed by methionyl-tRNA formyltransferase: fmt (LGS26_03980).
* Tetrahydrofolate <=> 5,10-Methenyltetrahydrofolate. 5'-Phosphoribosylglycinamide + 5,10-Methenyltetrahydrofolate + H2O <=> 5'-Phosphoribosyl-N-formylglycinamide + Tetrahydrofolate (R04326, EC 2.1.2.2). Catalysed by phosphoribosylglycinamide formyltransferase 1: LGS26_03955.
* Hydrogen sulfide <=> Thiosulfate. Thiosulfate + Menaquinol <=> Sulfite + Hydrogen sulfide + Menaquinone (R10149, EC 1.8.5.5). Catalysed by thiosulfate reductase / polysulfide reductase chain A: LGS26_06635, LGS26_09210.
* Adenosine <=> Adenine. Adenosine + Orthophosphate <=> Adenine + alpha-D-Ribose 1-phosphate (R01561, EC 2.4.2.1). Catalysed by purine-nucleoside phosphorylase: LGS26_05930; purine-nucleoside/S-methyl-5'-thioadenosine phosphorylase / adenosine deaminase: pgeF.
* ATP <=> AMP. ATP + H2O <=> AMP + Diphosphate (R00087, EC 3.6.1.9). Catalysed by nucleoside triphosphate diphosphatase: mazG.
* dATP <=> dADP. dATP + Pyruvate <=> dADP + Phosphoenolpyruvate (R01138, EC 2.7.1.40). Catalysed by pyruvate kinase: pyk.
* dADP <=> dAMP. ATP + dAMP <=> ADP + dADP (R01547, EC 2.7.4.3). Catalysed by adenylate kinase: adk.
* Deoxyadenosine <=> Adenine. Deoxyadenosine + Orthophosphate <=> Adenine + 2-Deoxy-D-ribose 1-phosphate (R02557, EC 2.4.2.1). Catalysed by purine-nucleoside phosphorylase: LGS26_05930.
* ATP <=> dATP. ATP + Formate <=> dATP + CO2 + H2O (R11634, EC 1.1.98.6). Catalysed by ribonucleoside-triphosphate reductase (formate): nrdD.
* Cob(I)yrinate a,c diamide <=> Adenosyl cobyrinate a,c diamide. Cob(I)yrinate a,c diamide + ATP <=> Adenosyl cobyrinate a,c diamide + Triphosphate (R05220, EC 2.5.1.17). Catalysed by cob(I)alamin adenosyltransferase: LGS26_08585.
* Hypoxanthine <=> Deoxyinosine. Deoxyinosine + Orthophosphate <=> Hypoxanthine + 2-Deoxy-D-ribose 1-phosphate (R02748, EC 2.4.2.1). Catalysed by purine-nucleoside phosphorylase: LGS26_05930.
* IMP <=> Hypoxanthine. IMP + Diphosphate <=> Hypoxanthine + 5-Phospho-alpha-D-ribose 1-diphosphate (R01132, EC 2.4.2.8). Catalysed by hypoxanthine phosphoribosyltransferase: hpt.
* Dimethylallyl diphosphate <=> tRNA containing 6-isopentenyladenosine. Dimethylallyl diphosphate + tRNA adenine <=> Diphosphate + tRNA containing 6-isopentenyladenosine (R01122, EC 2.5.1.75). Catalysed by tRNA dimethylallyltransferase: miaA (LGS26_07895).
* 3-Methyl-2-oxobutanoic acid <=> L-Valine. L-Valine + Pyruvate <=> 3-Methyl-2-oxobutanoic acid + L-Alanine (R01215, EC 2.6.1.66). Catalysed by alanine-synthesizing transaminase: LGS26_08705.
* 2-Oxobutanoate <=> Propanoyl-CoA. 2 Oxidized ferredoxin + 2-Oxobutanoate + CoA <=> 2 Reduced ferredoxin + Propanoyl-CoA + CO2 + 2 H+ (R01199, EC 1.2.7.1). Catalysed by pyruvate ferredoxin oxidoreductase alpha subunit: porA; pyruvate ferredoxin oxidoreductase beta subunit: LGS26_04525; pyruvate ferredoxin oxidoreductase delta subunit: LGS26_04515; 2-oxoisovalerate/pyruvate ferredoxin oxidoreductase gamma subunit: LGS26_04510.
* (S)-3-Methyl-2-oxopentanoic acid <=> (S)-2-Methylbutanoyl-CoA. (S)-3-Methyl-2-oxopentanoic acid + CoA + 2 Oxidized ferredoxin <=> (S)-2-Methylbutanoyl-CoA + CO2 + 2 Reduced ferredoxin + H+ (R08567, EC 1.2.7.7). Catalysed by 2-oxoisovalerate/pyruvate ferredoxin oxidoreductase gamma subunit: LGS26_04510.
* D-Fructose 1-phosphate <=> Glycerone phosphate. D-Fructose 1-phosphate <=> Glycerone phosphate + D-Glyceraldehyde (R02568, EC 4.1.2.13). Catalysed by fructose-bisphosphate aldolase, class II: fba, LGS26_03835.
* D-Mannose <=> D-Mannose 6-phosphate. Protein N(pi)-phospho-L-histidine + D-Mannose <=> Protein histidine + D-Mannose 6-phosphate (R02630, EC 2.7.1.191). Catalysed by mannose PTS system EIIA component: LGS26_08535.
* beta-D-Glucose <=> beta-D-Glucose 6-phosphate. ATP + beta-D-Glucose <=> ADP + beta-D-Glucose 6-phosphate (R01600, EC 2.7.1.2). Catalysed by glucokinase: glk.
* CTP <=> CMP. CTP + H2O <=> CMP + Diphosphate (R00515, EC 3.6.1.9). Catalysed by nucleoside triphosphate diphosphatase: mazG.
* CDP <=> CMP. ATP + CMP <=> ADP + CDP (R00512, EC 2.7.4.25). Catalysed by CMP/dCMP kinase: cmk (LGS26_07400).
* dUDP <=> dUMP. ATP + dUMP <=> ADP + dUDP (R02098, EC 2.7.4.9). Catalysed by dTMP kinase: tmk.
* dUMP <=> dCMP. dCMP + H2O <=> dUMP + Ammonia (R01663, EC 3.5.4.12). Catalysed by dCMP deaminase: LGS26_04920.
* dUTP <=> UTP. UTP + Formate <=> dUTP + CO2 + H2O (R11635, EC 1.1.98.6). Catalysed by ribonucleoside-triphosphate reductase (formate): nrdD.
* CTP <=> dCTP. CTP + Formate <=> dCTP + CO2 + H2O (R11636, EC 1.1.98.6). Catalysed by ribonucleoside-triphosphate reductase (formate): nrdD.
* L-Lysine <=> (3S)-3,6-Diaminohexanoate (R00461, EC 5.4.3.2). Catalysed by lysine 2,3-aminomutase: LGS26_01175, LGS26_06415.
* 5-Aminopentanoate <=> D-Proline (R02825, EC 1.21.4.1). Catalysed by D-proline reductase (dithiol) PrdB: LGS26_09520.
* L-Serine <=> 5,10-Methylenetetrahydromethanopterin. L-Serine + 5,6,7,8-Tetrahydromethanopterin <=> 5,10-Methylenetetrahydromethanopterin + Glycine + H2O (R09099, EC 2.1.2.1). Catalysed by glycine hydroxymethyltransferase: LGS26_04915.
* N-Acetyl-D-glucosamine <=> N-Acetyl-alpha-D-glucosamine 1-phosphate. N-Acetyl-D-glucosamine + ATP <=> N-Acetyl-alpha-D-glucosamine 1-phosphate + ADP (R08968, EC 2.7.1.162, 2.7.1.-). Catalysed by N-acetylmuramate 1-kinase: LGS26_08595.
* Chitobiose <=> N-Acetyl-D-glucosamine. Chitobiose + H2O <=> 2 N-Acetyl-D-glucosamine (R00022, EC 3.2.1.52). Catalysed by beta-N-acetylhexosaminidase: LGS26_07090.
* Uroporphyrinogen I <=> Coproporphyrinogen I. Uroporphyrinogen I <=> Coproporphyrinogen I + 4 CO2 (R04972, EC 4.1.1.37). Catalysed by uroporphyrinogen decarboxylase: hemE.
* Protoporphyrin <=> Magnesium protoporphyrin. ATP + Protoporphyrin + Magnesium cation + H2O <=> ADP + Orthophosphate + Magnesium protoporphyrin + 2 H+ (R03877, EC 6.6.1.1). Catalysed by magnesium chelatase subunit D: LGS26_07920; magnesium chelatase subunit I: LGS26_07925.
* Hydroxyproline <=> L-1-Pyrroline-3-hydroxy-5-carboxylate. Hydroxyproline + NAD+ <=> L-1-Pyrroline-3-hydroxy-5-carboxylate + NADH + H+ (R03291, EC 1.5.1.2). Catalysed by pyrroline-5-carboxylate reductase: proC.
* Hydroxyproline <=> L-1-Pyrroline-3-hydroxy-5-carboxylate. Hydroxyproline + NADP+ <=> L-1-Pyrroline-3-hydroxy-5-carboxylate + NADPH + H+ (R03293, EC 1.5.1.2). Catalysed by pyrroline-5-carboxylate reductase: proC.
* alpha-D-Ribose 1-phosphate <=> D-Ribose 5-phosphate (R01057, EC 5.4.2.2). Catalysed by phosphoglucomutase: LGS26_06395; phosphomannomutase / phosphoglucomutase: LGS26_00895.
* UMP <=> UTP. UTP + H2O <=> UMP + Diphosphate (R00662, EC 3.6.1.9). Catalysed by nucleoside triphosphate diphosphatase: mazG.
* UMP <=> Uracil. UMP + Diphosphate <=> Uracil + 5-Phospho-alpha-D-ribose 1-diphosphate (R00966, EC 2.4.2.9). Catalysed by pyrimidine operon attenuation protein / uracil phosphoribosyltransferase: pyrR (LGS26_05915).
* Thiamin diphosphate <=> Thiamin triphosphate. Thiamin diphosphate + ADP <=> Thiamin triphosphate + AMP (R11319, EC 2.7.4.3). Catalysed by adenylate kinase: adk.
* Inositol 1-phosphate <=> myo-Inositol. Inositol 1-phosphate + H2O <=> myo-Inositol + Orthophosphate (R01185, EC 3.1.3.25). Catalysed by myo-inositol-1(or 4)-monophosphatase: LGS26_04475.
* 2-Polyprenyl-6-methoxy-1,4-benzoquinone <=> 2-Polyprenyl-3-methyl-6-methoxy-1,4-benzoquinone. 2-Polyprenyl-6-methoxy-1,4-benzoquinone + S-Adenosyl-L-methionine <=> 2-Polyprenyl-3-methyl-6-methoxy-1,4-benzoquinone + S-Adenosyl-L-homocysteine (R08774). Catalysed by demethylmenaquinone methyltransferase / 2-methoxy-6-polyprenyl-1,4-benzoquinol methylase: LGS26_06805.
* Links Ubiquinol and Ubiquinone. 2 Ubiquinol + Oxygen + 4 H+ <=> 2 Ubiquinone + 2 H2O + 4 H+ (R11325, EC 7.1.1.7). Catalysed by cytochrome bd ubiquinol oxidase subunit I: LGS26_01130; cytochrome bd ubiquinol oxidase subunit II: cydB (LGS26_01135).
* L-Aspartate 4-semialdehyde <=> L-Homocysteine. Hydrogen sulfide + L-Aspartate 4-semialdehyde + 2 Reduced ferredoxin + 2 H+ <=> L-Homocysteine + H2O + 2 Oxidized ferredoxin (R12505, EC 2.8.1.16). Catalysed by L-aspartate semialdehyde sulfurtransferase: LGS26_07215; L-aspartate semialdehyde sulfurtransferase ferredoxin: LGS26_05625.
* meso-2,6-Diaminoheptanedioate <=> UDP-N-acetylmuramoyl-L-alanyl-gamma-D-glutamyl-meso-2,6-diaminopimelate. ATP + UDP-N-acetylmuramoyl-L-alanyl-D-glutamate + meso-2,6-Diaminoheptanedioate <=> ADP + Orthophosphate + UDP-N-acetylmuramoyl-L-alanyl-gamma-D-glutamyl-meso-2,6-diaminopimelate (R02788, EC 6.3.2.13). Catalysed by MurE/MurF fusion protein: LGS26_05150.
* UDP-N-acetylmuramoyl-L-alanyl-gamma-D-glutamyl-meso-2,6-diaminopimelate <=> UDP-N-acetylmuramoyl-L-alanyl-D-glutamyl-6-carboxy-L-lysyl-D-alanyl-D-alanine. ATP + UDP-N-acetylmuramoyl-L-alanyl-gamma-D-glutamyl-meso-2,6-diaminopimelate + D-Alanyl-D-alanine <=> ADP + Orthophosphate + UDP-N-acetylmuramoyl-L-alanyl-D-glutamyl-6-carboxy-L-lysyl-D-alanyl-D-alanine (R04617, EC 6.3.2.10). Catalysed by MurE/MurF fusion protein: LGS26_05150.
* UDP-N-acetylmuramoyl-L-alanyl-D-glutamyl-6-carboxy-L-lysyl-D-alanyl-D-alanine <=> Undecaprenyl-diphospho-N-acetylmuramoyl-L-alanyl-D-glutamyl-meso-2,6-diaminopimeloyl-D-alanyl-D-alanine. UDP-N-acetylmuramoyl-L-alanyl-D-glutamyl-6-carboxy-L-lysyl-D-alanyl-D-alanine + di-trans,poly-cis-Undecaprenyl phosphate <=> UMP + Undecaprenyl-diphospho-N-acetylmuramoyl-L-alanyl-D-glutamyl-meso-2,6-diaminopimeloyl-D-alanyl-D-alanine (R05630, EC 2.7.8.13). Catalysed by phospho-N-acetylmuramoyl-pentapeptide-transferase: mraY (LGS26_05155).
* Undecaprenyl-diphospho-N-acetylmuramoyl-L-alanyl-D-glutamyl-meso-2,6-diaminopimeloyl-D-alanyl-D-alanine <=> Undecaprenyl-diphospho-N-acetylmuramoyl-(N-acetylglucosamine)-L-alanyl-D-glutamyl-meso-2,6-diaminopimeloyl-D-alanyl-D-alanine. Undecaprenyl-diphospho-N-acetylmuramoyl-L-alanyl-D-glutamyl-meso-2,6-diaminopimeloyl-D-alanyl-D-alanine + UDP-N-acetyl-alpha-D-glucosamine <=> Undecaprenyl-diphospho-N-acetylmuramoyl-(N-acetylglucosamine)-L-alanyl-D-glutamyl-meso-2,6-diaminopimeloyl-D-alanyl-D-alanine + UDP (R05032, EC 2.4.1.227). Catalysed by UDP-N-acetylglucosamine--N-acetylmuramyl-(pentapeptide) pyrophosphoryl-undecaprenol N-acetylglucosamine transferase: murG (LGS26_05165).
* UDP-glucose <=> D-Glucose 1-phosphate. UDP-glucose + H2O <=> UMP + D-Glucose 1-phosphate (R00287, EC 3.6.1.9). Catalysed by nucleoside triphosphate diphosphatase: mazG.
* D-Glucose + ADP-glucose <=> alpha,alpha-Trehalose. ADP-glucose + D-Glucose <=> alpha,alpha-Trehalose + ADP (R08946, EC 2.4.1.245). Catalysed by trehalose synthase: LGS26_06250.
* UDP-glucose <=> alpha,alpha'-Trehalose 6-phosphate. UDP-glucose + alpha-D-Glucose 6-phosphate <=> UDP + alpha,alpha'-Trehalose 6-phosphate (R02737, EC 2.4.1.15). Catalysed by trehalose 6-phosphate synthase: LGS26_06240.
* alpha,alpha'-Trehalose 6-phosphate <=> alpha,alpha-Trehalose. alpha,alpha'-Trehalose 6-phosphate + H2O <=> alpha,alpha-Trehalose + Orthophosphate (R02778, EC 3.1.3.12). Catalysed by trehalose 6-phosphate phosphatase: otsB (LGS26_06245).
* UDP-glucose <=> alpha,alpha-Trehalose. UDP-glucose + D-Glucose <=> alpha,alpha-Trehalose + UDP (R11306, EC 2.4.1.245). Catalysed by trehalose synthase: LGS26_06250.
* Nicotinate D-ribonucleotide <=> Deamino-NAD+. Deamino-NAD+ + H2O <=> AMP + Nicotinate D-ribonucleotide (R03004, EC 3.6.1.9). Catalysed by nucleoside triphosphate diphosphatase: mazG.
* Nicotinate D-ribonucleoside <=> Nicotinate. Nicotinate D-ribonucleoside + Orthophosphate <=> Nicotinate + alpha-D-Ribose 1-phosphate + H+ (R02295, EC 2.4.2.1). Catalysed by purine-nucleoside phosphorylase: LGS26_05930.
* NAD+ <=> NADP+. ATP + NAD+ <=> ADP + NADP+ (R00104, EC 2.7.1.23). Catalysed by NAD+ kinase: LGS26_02570.
* dGDP <=> dGTP. dGTP + Pyruvate <=> dGDP + Phosphoenolpyruvate (R01858, EC 2.7.1.40). Catalysed by pyruvate kinase: pyk.
* dGDP <=> dGMP. ATP + dGMP <=> ADP + dGDP (R02090, EC 2.7.4.8). Catalysed by guanylate kinase: gmk.
* dCDP <=> dCMP. ATP + dCMP <=> ADP + dCDP (R01665, EC 2.7.4.25). Catalysed by CMP/dCMP kinase: cmk.
* 4-Methyl-2-oxopentanoate <=> 3-Methylbutanoyl-CoA. 4-Methyl-2-oxopentanoate + CoA + 2 Oxidized ferredoxin <=> 3-Methylbutanoyl-CoA + CO2 + 2 Reduced ferredoxin + H+ (R08566, EC 1.2.7.7). Catalysed by 2-oxoisovalerate/pyruvate ferredoxin oxidoreductase gamma subunit: LGS26_04510.
* L-Alanine <=> D-Alanine (R00401, EC 5.1.1.1). Catalysed by alanine racemase: alr (LGS26_02770).
* Formate <=> CO2. Formate + NAD+ <=> H+ + CO2 + NADH (R00519, EC 1.17.1.9). Catalysed by formate dehydrogenase major subunit: LGS26_01380.
* Indole <=> L-Tryptophan. L-Serine + Indole <=> L-Tryptophan + H2O (R00674, EC 4.2.1.20). Catalysed by tryptophan synthase alpha chain: trpA; tryptophan synthase beta chain: trpB; tryptophan synthase beta chain: LGS26_07820.
* dTTP <=> dTMP. dTTP + H2O <=> dTMP + Diphosphate (R11323, EC 3.6.1.9). Catalysed by nucleoside triphosphate diphosphatase: mazG.
* 7,8-Diaminononanoate <=> 8-Amino-7-(carboxyamino)nonanoate. 7,8-Diaminononanoate + CO2 <=> 8-Amino-7-(carboxyamino)nonanoate (R12933, EC 6.3.3.3). Catalysed by dethiobiotin synthetase: bioD.
* Biotin <=> Biotinyl-5'-AMP. ATP + Biotin <=> Diphosphate + Biotinyl-5'-AMP (R01074, EC 6.3.4.15). Catalysed by BirA family transcriptional regulator, biotin operon repressor / biotin---[acetyl-CoA-carboxylase] ligase: LGS26_06870, LGS26_08160.
* Biotinyl-5'-AMP <=> Holo-[carboxylase]. Biotinyl-5'-AMP + Apo-[carboxylase] <=> AMP + Holo-[carboxylase] (R05145, EC 6.3.4.15). Catalysed by BirA family transcriptional regulator, biotin operon repressor / biotin---[acetyl-CoA-carboxylase] ligase: LGS26_06870, LGS26_08160.
* HCO3- <=> CO2. HCO3- + H+ <=> CO2 + H2O (R10092, EC 4.2.1.1). Catalysed by carbonic anhydrase: can (LGS26_07545).
* Maltose <=> D-Glucose. Amylose + n D-Glucose <=> n Maltose (R05196, EC 2.4.1.25). Catalysed by 4-alpha-glucanotransferase: malQ.
* S-Adenosyl-L-homocysteine <=> S-Inosyl-L-homocysteine. S-Adenosyl-L-homocysteine + H2O <=> S-Inosyl-L-homocysteine + Ammonia (R00193, EC 3.5.4.28). Catalysed by 5-methylthioadenosine/S-adenosylhomocysteine deaminase: LGS26_05925.
* Reduced FMN <=> Prenylated FMNH2. Dimethylallyl phosphate + Reduced FMN <=> Prenylated FMNH2 + Orthophosphate (R11225, EC 2.5.1.129). Catalysed by flavin prenyltransferase: LGS26_03440.
* Propanoate <=> Propanoyl-CoA. ATP + Propanoate + CoA <=> ADP + Orthophosphate + Propanoyl-CoA (R00920, EC 6.2.1.13). Catalysed by acetate---CoA ligase (ADP-forming): LGS26_04025.
* Propanoate <=> Propanoyl-CoA. ATP + Propanoate + CoA <=> AMP + Diphosphate + Propanoyl-CoA (R00925, EC 6.2.1.1). Catalysed by acetyl-CoA synthetase: acs.
* D-Tagatose 6-phosphate <=> D-Tagatose 1,6-bisphosphate. D-Tagatose 6-phosphate + ATP <=> D-Tagatose 1,6-bisphosphate + ADP (R03236, EC 2.7.1.11). Catalysed by 6-phosphofructokinase 1: LGS26_09610.
* D-Tagatose 6-phosphate <=> D-Tagatose 1,6-bisphosphate. CTP + D-Tagatose 6-phosphate <=> CDP + D-Tagatose 1,6-bisphosphate (R03237, EC 2.7.1.11). Catalysed by 6-phosphofructokinase 1: LGS26_09610.
* D-Tagatose 6-phosphate <=> D-Tagatose 1,6-bisphosphate. UTP + D-Tagatose 6-phosphate <=> UDP + D-Tagatose 1,6-bisphosphate (R03238, EC 2.7.1.11). Catalysed by 6-phosphofructokinase 1: LGS26_09610.
* D-Tagatose 6-phosphate <=> D-Tagatose 1,6-bisphosphate. ITP + D-Tagatose 6-phosphate <=> IDP + D-Tagatose 1,6-bisphosphate (R03239, EC 2.7.1.11). Catalysed by 6-phosphofructokinase 1: LGS26_09610.
* myo-Inositol 4-phosphate <=> myo-Inositol. myo-Inositol 4-phosphate + H2O <=> myo-Inositol + Orthophosphate (R01186, EC 3.1.3.25). Catalysed by myo-inositol-1(or 4)-monophosphatase: LGS26_04475.
* N1-(3-Aminopropyl)agmatine <=> Spermidine. N1-(3-Aminopropyl)agmatine + H2O <=> Spermidine + Urea (R10347, EC 3.5.3.24). Catalysed by N1-aminopropylagmatine ureohydrolase: speB (LGS26_09260).
* Creatinine <=> Creatine. Creatinine + H2O <=> Creatine (R01884, EC 3.5.2.10). Catalysed by creatinine amidohydrolase: LGS26_02735.
* 3'-Phosphoadenylyl sulfate <=> Adenylyl sulfate. 3'-Phosphoadenylyl sulfate + H2O <=> Adenylyl sulfate + Orthophosphate (R00508, EC 3.1.3.7). Catalysed by bifunctional oligoribonuclease and PAP phosphatase NrnA: LGS26_01840.
* sn-Glycerol 3-phosphate <=> Glycerone phosphate. sn-Glycerol 3-phosphate + NAD+ <=> Glycerone phosphate + NADH + H+ (R00842, EC 1.1.1.94). Catalysed by glycerol-3-phosphate dehydrogenase (NAD(P)+): LGS26_06210.
* sn-Glycerol 3-phosphate <=> Glycerone phosphate. sn-Glycerol 3-phosphate + NADP+ <=> Glycerone phosphate + NADPH + H+ (R00844, EC 1.1.1.94). Catalysed by glycerol-3-phosphate dehydrogenase (NAD(P)+): LGS26_06210.
* sn-Glycerol 3-phosphate <=> 1-Acyl-sn-glycerol 3-phosphate. Acyl phosphate + sn-Glycerol 3-phosphate <=> 1-Acyl-sn-glycerol 3-phosphate + Orthophosphate (R12241, EC 2.3.1.275). Catalysed by acyl phosphate:glycerol-3-phosphate acyltransferase: plsY (LGS26_00420).
* CDP-diacylglycerol <=> Phosphatidylglycerophosphate. CDP-diacylglycerol + sn-Glycerol 3-phosphate <=> CMP + Phosphatidylglycerophosphate (R01801, EC 2.7.8.5). Catalysed by CDP-diacylglycerol---glycerol-3-phosphate 3-phosphatidyltransferase: LGS26_03495.
* Phosphatidylglycerophosphate <=> Phosphatidylglycerol. Phosphatidylglycerophosphate + H2O <=> Phosphatidylglycerol + Orthophosphate (R02029, EC 3.1.3.27). Catalysed by phosphatidylglycerophosphatase A: LGS26_01620.
* CDP-diacylglycerol + Phosphatidylglycerol <=> Cardiolipin. Phosphatidylglycerol + CDP-diacylglycerol <=> Cardiolipin + CMP (R02030, EC 2.7.8.41). Catalysed by cardiolipin synthase (CMP-forming): pgsA (LGS26_07900).
* D-Glucose 6-phosphate <=> D-Glucose. ATP + D-Glucose <=> ADP + D-Glucose 6-phosphate (R00299, EC 2.7.1.2). Catalysed by glucokinase: glk.
* D-Glucose 6-phosphate <=> D-Fructose 6-phosphate (R00771, EC 5.3.1.9). Catalysed by glucose-6-phosphate isomerase: LGS26_05870.
* D-Glucose 6-phosphate <=> 1D-myo-Inositol 3-phosphate (R07324, EC 5.5.1.4). Catalysed by myo-inositol-1-phosphate synthase: LGS26_02460.
* Tetrathionate <=> Thiosulfate. Tetrathionate + 2 e- <=> 2 Thiosulfate (R10150). Catalysed by tetrathionate reductase subunit B: LGS26_04095, LGS26_06640.
* L-Fuculose 1-phosphate <=> Glycerone phosphate. L-Fuculose 1-phosphate <=> Glycerone phosphate + (S)-Lactaldehyde (R02262, EC 4.1.2.17). Catalysed by L-fuculose-phosphate aldolase: LGS26_04350.
* Nitroalkane <=> Nitrite. Ethylnitronate + Oxygen + Reduced FMN <=> Acetaldehyde + Nitrite + FMN + H2O (R00025, EC 1.13.12.16). Catalysed by nitronate monooxygenase: LGS26_01815.
* Trithionate <=> HSO3-. Trithionate + HO- + NAD+ + 2 H2O <=> 3 HSO3- + NADH + H+ (R00295, EC 1.8.1.22). Catalysed by dissimilatory sulfite reductase alpha subunit: dsrA; dissimilatory sulfite reductase beta subunit: dsrB.
* ITP <=> IMP. ITP + H2O <=> IMP + Diphosphate (R00720, EC 3.6.1.66). Catalysed by XTP/dITP diphosphohydrolase: LGS26_06750; nucleoside triphosphate diphosphatase: mazG.
* ITP <=> IDP. ATP + IDP <=> ADP + ITP (R00722, EC 2.7.4.6). Catalysed by nucleoside-diphosphate kinase: ndk.
* Cob(I)alamin <=> Cobamide coenzyme. ATP + Cob(I)alamin <=> Triphosphate + Cobamide coenzyme (R01492, EC 2.5.1.17). Catalysed by cob(I)alamin adenosyltransferase: LGS26_08585.
* (R)-S-Lactoylglutathione <=> (R)-Lactate. (R)-S-Lactoylglutathione + H2O <=> Glutathione + (R)-Lactate (R01736, EC 3.1.2.6). Catalysed by hydroxyacylglutathione hydrolase: LGS26_06495.
* Nicotinamide-beta-riboside <=> Nicotinamide. Nicotinamide-beta-riboside + Orthophosphate <=> Nicotinamide + alpha-D-Ribose 1-phosphate (R02294, EC 2.4.2.1). Catalysed by purine-nucleoside phosphorylase: LGS26_05930.
* Nicotinamide D-ribonucleotide <=> NAD+. NAD+ + H2O <=> AMP + Nicotinamide D-ribonucleotide (R00103, EC 3.6.1.9). Catalysed by nucleoside triphosphate diphosphatase: mazG.
* Nicotinamide D-ribonucleotide <=> NAD+. ATP + Nicotinamide D-ribonucleotide <=> Diphosphate + NAD+ (R00137, EC 2.7.7.18). Catalysed by nicotinate-nucleotide adenylyltransferase: nadD.
* Deoxyuridine <=> Uracil. Deoxyuridine + Orthophosphate <=> Uracil + 2-Deoxy-D-ribose 1-phosphate (R02484, EC 2.4.2.1). Catalysed by purine-nucleoside phosphorylase: LGS26_05930.
* beta-D-Fructose 6-phosphate <=> alpha-D-Glucose 6-phosphate. alpha-D-Glucose 6-phosphate <=> beta-D-Fructose 6-phosphate (R02740, EC 5.3.1.9). Catalysed by glucose-6-phosphate isomerase: LGS26_05870.
* 3-Oxoacyl-[acyl-carrier protein] <=> (3R)-3-Hydroxyacyl-[acyl-carrier protein]. (3R)-3-Hydroxyacyl-[acyl-carrier protein] + NADP+ <=> 3-Oxoacyl-[acyl-carrier protein] + NADPH + H+ (R02767, EC 1.1.1.100). Catalysed by 3-oxoacyl-[acyl-carrier protein] reductase: LGS26_03505, fabG.
* (3R)-3-Hydroxyacyl-[acyl-carrier protein] <=> trans-2,3-Dehydroacyl-[acyl-carrier protein]. (3R)-3-Hydroxyacyl-[acyl-carrier protein] <=> trans-2,3-Dehydroacyl-[acyl-carrier protein] + H2O (R10208, EC 4.2.1.59). Catalysed by 3-hydroxyacyl-[acyl-carrier-protein] dehydratase: fabZ.
* UDP-N-acetylmuramoyl-L-alanine <=> UDP-N-acetylmuramoyl-L-alanyl-D-glutamate. ATP + UDP-N-acetylmuramoyl-L-alanine + D-Glutamate <=> ADP + Orthophosphate + UDP-N-acetylmuramoyl-L-alanyl-D-glutamate (R02783, EC 6.3.2.9). Catalysed by UDP-N-acetylmuramoylalanine--D-glutamate ligase: murD (LGS26_05160).
* UDPMurNAc(oyl-L-Ala-D-gamma-Glu-L-Lys-D-Ala-D-Ala) <=> MurAc(oyl-L-Ala-D-gamma-Glu-L-Lys-D-Ala-D-Ala)-diphospho-undecaprenol. UDPMurNAc(oyl-L-Ala-D-gamma-Glu-L-Lys-D-Ala-D-Ala) + di-trans,poly-cis-Undecaprenyl phosphate <=> UMP + MurAc(oyl-L-Ala-D-gamma-Glu-L-Lys-D-Ala-D-Ala)-diphospho-undecaprenol (R05629, EC 2.7.8.13). Catalysed by phospho-N-acetylmuramoyl-pentapeptide-transferase: mraY.
* MurAc(oyl-L-Ala-D-gamma-Glu-L-Lys-D-Ala-D-Ala)-diphospho-undecaprenol <=> Undecaprenyl-diphospho-N-acetylmuramoyl-(N-acetylglucosamine)-L-alanyl-gamma-D-glutamyl-L-lysyl-D-alanyl-D-alanine. MurAc(oyl-L-Ala-D-gamma-Glu-L-Lys-D-Ala-D-Ala)-diphospho-undecaprenol + UDP-N-acetyl-alpha-D-glucosamine <=> Undecaprenyl-diphospho-N-acetylmuramoyl-(N-acetylglucosamine)-L-alanyl-gamma-D-glutamyl-L-lysyl-D-alanyl-D-alanine + UDP (R05662, EC 2.4.1.227). Catalysed by UDP-N-acetylglucosamine--N-acetylmuramyl-(pentapeptide) pyrophosphoryl-undecaprenol N-acetylglucosamine transferase: murG.
* XTP <=> Xanthosine 5'-phosphate. XTP + H2O <=> Xanthosine 5'-phosphate + Diphosphate (R02720, EC 3.6.1.66). Catalysed by XTP/dITP diphosphohydrolase: LGS26_06750.
* Pantetheine <=> Pantetheine 4'-phosphate. ATP + Pantetheine <=> ADP + Pantetheine 4'-phosphate (R02971, EC 2.7.1.33). Catalysed by type III pantothenate kinase: LGS26_02145.
* UDP-N-acetylmuramoyl-L-alanine <=> UDP-N-acetylmuramate. ATP + UDP-N-acetylmuramate + L-Alanine <=> ADP + Orthophosphate + UDP-N-acetylmuramoyl-L-alanine (R03193, EC 6.3.2.8). Catalysed by UDP-N-acetylmuramate--alanine ligase: murC (LGS26_05170).
* Carbamate <=> Carbamoyl phosphate. ATP + Carbamate <=> ADP + Carbamoyl phosphate (R01395, EC 6.3.5.5). Catalysed by carbamoyl-phosphate synthase large subunit: carB; carbamoyl-phosphate synthase small subunit: carA.
* D-Allose 6-phosphate <=> D-Allulose 6-phosphate (R09030, EC 5.3.1.6). Catalysed by ribose 5-phosphate isomerase B: rpiB.
* Hydrogen selenide <=> Selenophosphoric acid. ATP + Hydrogen selenide + H2O <=> AMP + Selenophosphoric acid + Orthophosphate (R03595, EC 2.7.9.3). Catalysed by selenide, water dikinase: selD (LGS26_02725).
* Selenophosphoric acid <=> L-Selenocysteinyl-tRNA(Sec). L-Seryl-tRNA(Sec) + Selenophosphoric acid <=> L-Selenocysteinyl-tRNA(Sec) + Orthophosphate (R08219, EC 2.9.1.1). Catalysed by L-seryl-tRNA(Ser) seleniumtransferase: selA (LGS26_08920).
* Glutaminyl-tRNA <=> L-Glutamyl-tRNA(Gln). Glutaminyl-tRNA + L-Glutamate + Orthophosphate + ADP <=> L-Glutamyl-tRNA(Gln) + L-Glutamine + ATP + H2O (R03905, EC 6.3.5.7). Catalysed by aspartyl-tRNA(Asn)/glutamyl-tRNA(Gln) amidotransferase subunit A: gatA (LGS26_09100); aspartyl-tRNA(Asn)/glutamyl-tRNA(Gln) amidotransferase subunit B: gatB (LGS26_01300); aspartyl-tRNA(Asn)/glutamyl-tRNA(Gln) amidotransferase subunit C: gatC (LGS26_09105).
* Selenohomocysteine <=> L-Selenomethionine. Selenohomocysteine + 5-Methyltetrahydropteroyltri-L-glutamate <=> L-Selenomethionine + Tetrahydropteroyltri-L-glutamate (R09365, EC 2.1.1.13). Catalysed by methionine synthase / methylenetetrahydrofolate reductase (NADH): LGS26_08025.
* L-Selenomethionine <=> Selenomethionyl-tRNA(Met). ATP + L-Selenomethionine + tRNA(Met) <=> AMP + Diphosphate + Selenomethionyl-tRNA(Met) (R04773, EC 6.1.1.10). Catalysed by methionyl-tRNA synthetase: metG (LGS26_08690).
* Cobalt-precorrin 3 <=> Cobalt-precorrin 4. Cobalt-precorrin 3 + S-Adenosyl-L-methionine <=> Cobalt-precorrin 4 + S-Adenosyl-L-homocysteine (R05809, EC 2.1.1.131). Catalysed by precorrin-3B C17-methyltransferase / cobalt-factor III methyltransferase: cobJ.
* (S)-2-Aminobutanoate <=> 2-Oxobutanoate. (S)-2-Aminobutanoate + 2-Oxoglutarate <=> 2-Oxobutanoate + L-Glutamate (R10991, EC 2.6.1.42). Catalysed by branched-chain amino acid aminotransferase: LGS26_01810.
* Acyl-[acyl-carrier protein] <=> Acyl phosphate. Acyl-[acyl-carrier protein] + Orthophosphate <=> Acyl phosphate + Acyl-carrier protein (R12240, EC 2.3.1.274). Catalysed by phosphate acyltransferase: plsX (LGS26_04870).
* Acyl-[acyl-carrier protein] + Malonyl-[acyl-carrier protein] <=> 3-Oxoacyl-[acyl-carrier protein] + CO2 + Acyl-carrier protein (R02768, EC 2.3.1.179). Catalysed by 3-oxoacyl-[acyl-carrier-protein] synthase II: fabF.

Other genes on the map:
* LGS26_07735: HAD-IC family P-type ATPase [K01535; EC 7.1.2.1]
* atpB (LGS26_00585): F0F1 ATP synthase subunit A [K02108]
* atpF (LGS26_00675): F0F1 ATP synthase subunit B [K02109]
* LGS26_00680: hypothetical protein [K02109]
* atpE (LGS26_00580): ATP synthase F0 subunit C [K02110]
* atpA (LGS26_00665): F0F1 ATP synthase subunit alpha [K02111; EC 7.1.2.2, 7.2.2.1]
* atpD (LGS26_00655): F0F1 ATP synthase subunit beta [K02112; EC 7.1.2.2, 7.2.2.1]
* atpH (LGS26_00670): ATP synthase F1 subunit delta [K02113]
* LGS26_00650: F0F1 ATP synthase subunit epsilon [K02114]
* atpG (LGS26_00660): ATP synthase F1 subunit gamma [K02115]
* LGS26_04770: cytochrome b N-terminal domain-containing protein [K02635]
* LGS26_02420: glycosyltransferase family 9 protein [K02841; EC 2.4.99.23]
* waaF (LGS26_02430): lipopolysaccharide heptosyltransferase II [K02843; EC 2.4.99.24]
* LGS26_05960: glycosyltransferase family 4 protein [K02844; EC 2.4.1.-]
* LGS26_05145: hypothetical protein [K03587; EC 3.4.16.4]
* mrdA (LGS26_02965): penicillin-binding protein 2 [K05515; EC 3.4.16.4]
* LGS26_07150: D-alanyl-D-alanine carboxypeptidase [K07258; EC 3.4.16.4]

Name of this pathway: Metabolic pathways - Dissulfurimicrobium hydrothermale
KEGG pathway dhr01100

Modules complete in this genome:
* Lysine biosynthesis, DAP aminotransferase pathway, aspartate => lysine (M00527)
* Valine/isoleucine biosynthesis, pyruvate => valine / 2-oxobutanoate => isoleucine (M00019)
* Shikimate pathway, phosphoenolpyruvate + erythrose-4P => chorismate (M00022)
* Tryptophan biosynthesis, chorismate => tryptophan (M00023)
* Ornithine biosynthesis, glutamate => ornithine (M00028)
* Adenine ribonucleotide biosynthesis, IMP => ADP,ATP (M00049)
* Guanine ribonucleotide biosynthesis, IMP => GDP,GTP (M00050)
* Pyrimidine ribonucleotide biosynthesis, UMP => UDP/UTP,CDP/CTP (M00052)
* beta-Oxidation, acyl-CoA synthesis (M00086)
* CMP-KDO biosynthesis, ribulose-5P => CMP-KDO (M00063)
* ADP-LDmanHep biosynthesis, sedoheptulose-7P => ADP-LDmanHep (M00064)
* C1-unit interconversion, prokaryotes (M00140)
* Citrate cycle, first carbon oxidation, oxaloacetate => 2-oxoglutarate (M00010)
* Glycolysis, core module involving three-carbon compounds (M00002)
* PRPP biosynthesis, ribose-5P => PRPP (M00005)
* Glycolysis (Embden-Meyerhof pathway), glucose => pyruvate (M00001)
* NAD biosynthesis, aspartate => quinolinate => NAD (M00115)
* Pantothenate biosynthesis, valine/L-aspartate => pantothenate (M00119)
* Pentose phosphate pathway, non-oxidative phase, fructose-6P => ribose-5P (M00007)
* Proline biosynthesis, glutamate => proline (M00015)
* Coenzyme A biosynthesis, pantothenate => CoA (M00120)
* Cobalamin biosynthesis, cobyrinate a,c-diamide => cobalamin (M00122)
* UDP-Glc biosynthesis, Glc => UDP-Glc (M00549)
* F-type ATPase, prokaryotes and chloroplasts (M00157)
* Leucine biosynthesis, 2-oxoisovalerate => 2-oxoisocaproate (M00432)
* Dissimilatory sulfate reduction, sulfate => H2S (M00596)
* Pyruvate oxidation, pyruvate => acetyl-CoA (M00307)
* Phosphatidylcholine (PC) biosynthesis, PE => PC (M00091)
* Phosphatidylethanolamine (PE) biosynthesis, PA => PS => PE (M00093)
* Reductive pentose phosphate cycle (Calvin cycle) (M00165)
* Nitrogen fixation, nitrogen => ammonia (M00175)
* Arginine biosynthesis, ornithine => arginine (M00844)
* dTDP-L-Rha biosynthesis, Glc-1P => dTDP-L-Rha (M00793)
* Glycogen biosynthesis, glucose-1P => glycogen/starch (M00854)
* UDP-GlcNAc biosynthesis, prokaryotes, Fru-6P => UDP-GlcNAc (M00909)
* Thiamine biosynthesis, archaea, AIR (+ NAD+) => TMP/TPP (M00896)
* Menaquinone biosynthesis, futalosine pathway (M00930)
* UDP-MurNAc biosynthesis, Fru-6P => UDP-MurNAc (M00995)
* PreQ1 biosynthesis, GTP => 7-Aminomethyl-7-deazaguanine (M00988)
* UDP-GlcA/GalA biosynthesis, UDP-Glc => UDP-GlcA => UDP-GalA (M00999)
* GDP-Man biosynthesis, Fru-6P => GDP-Man (M01000)
